Transport, lysosomal in Homo sapiens
Subsystem of Th1_SpecificModel_matlab (HelikarLab/COMO), a genome-scale metabolic model of Homo sapiens. It holds 97 reactions and 1 gene.

reaction | equation | compartment | EC | gene rule | PMID
5-glutamyl-10FTHF transport, lysosomal | 10-Formyltetrahydrofolate-[Glu](5) [cytoplasm] -> 10-Formyltetrahydrofolate-[Glu](5) [lysosome] | several | - | - | -
6-glutamyl-10FTHF transport, lysosomal | 10-Formyltetrahydrofolate-[Glu](6) [cytoplasm] -> 10-Formyltetrahydrofolate-[Glu](6) [lysosome] | several | - | - | -
7-glutamyl-10FTHF transport, lysosomal | 10-Formyltetrahydrofolate-[Glu](7) [cytoplasm] -> 10-Formyltetrahydrofolate-[Glu](7) [lysosome] | several | - | - | -
10-Formyltetrahydrofolate lysosomal transport via diffusion | 10-Formyltetrahydrofolate [cytoplasm] <-> 10-Formyltetrahydrofolate [lysosome] | several | - | - | -
5-glutamyl-DHF transport, lysosomal | Pentaglutamyl Folate (Dhf) [cytoplasm] -> Pentaglutamyl Folate (Dhf) [lysosome] | several | - | - | -
5-glutamyl-THF transport, lysosomal | Pentaglutamyl Folate (Thf) [cytoplasm] -> Pentaglutamyl Folate (Thf) [lysosome] | several | - | - | -
6-glutamyl-DHF transport, lysosomal | Hexaglutamyl Folate (Dhf) [cytoplasm] -> Hexaglutamyl Folate (Dhf) [lysosome] | several | - | - | -
6-glutamyl-THF transport, lysosomal | Hexaglutamyl Folate (Thf) [cytoplasm] -> Hexaglutamyl Folate (Thf) [lysosome] | several | - | - | -
7-glutamyl-DHF transport, lysosomal | Heptaglutamyl Folate (Dhf) [cytoplasm] -> Heptaglutamyl Folate (Dhf) [lysosome] | several | - | - | -
7-glutamyl-THF transport, lysosomal | Heptaglutamyl Folate (Thf) [cytoplasm] -> Heptaglutamyl Folate (Thf) [lysosome] | several | - | - | -
Acgagbside hs intracellular transport | Alpha-GalNac-Globoside [cytoplasm] <-> Alpha-GalNac-Globoside [lysosome] | several | - | - | -
N-acetyl-galactosamine lysosomal efflux | N-Acetyl-D-Galactosamine [lysosome] -> N-Acetyl-D-Galactosamine [cytoplasm] | several | - | - | -
N-acetyl-glucosamine lysosomal efflux | N-Acetyl-D-Glucosamine [lysosome] -> N-Acetyl-D-Glucosamine [cytoplasm] | several | - | - | -
Acgbgbside hs intracellular transport | Beta-GalNac-Globoside [cytoplasm] <-> Beta-GalNac-Globoside [lysosome] | several | - | - | -
N-acetylneuraminate transport into lysososme | N-Acetylneuraminate [cytoplasm] + H+ [cytoplasm] <-> N-Acetylneuraminate [lysosome] + H+ [lysosome] | several | - | SLC17A5 | 2768261, 10581036, 2768266
Choline phosphate intracellular transport | Choline Phosphate [cytoplasm] <-> Choline Phosphate [lysosome] | several | - | - | -
CoA transport in lysosome via diffusion | CoA [cytoplasm] <-> CoA [lysosome] | several | - | - | -
Intracellular Transport of Cervonic Acid, C22:6 N-3 | Cervonic Acid, C22:6 N-3 [lysosome] <-> Cervonic Acid, C22:6 N-3 [cytoplasm] | several | - | - | -
Chondroitin sulfate A transport, extracellular to lysosome | Chondroitin Sulfate A (GalNac4S-Glca) Proteoglycan [extracellular] -> Chondroitin Sulfate A (GalNac4S-Glca) Proteoglycan [lysosome] | several | - | - | -
Chondroitin sulfate B transport, extracellular to lysosome | Chondroitin Sulfate B / Dermatan Sulfate (Idoa2S-GalNac4S) Proteoglycan [extracellular] -> Chondroitin Sulfate B / Dermatan Sulfate (Idoa2S-GalNac4S) Proteoglycan [lysosome] | several | - | - | -
Chondroitin sulfate C transport, extracellular to lysosome | Chondroitin Sulfate C (GalNac6S-Glca) Proteoglycan [extracellular] -> Chondroitin Sulfate C (GalNac6S-Glca) Proteoglycan [lysosome] | several | - | - | -
Chondroitin sulfate D transport, extracellular to lysosome | Chondroitin Sulfate D (GlcNac6S-Glca2S) Proteoglycan [extracellular] -> Chondroitin Sulfate D (GlcNac6S-Glca2S) Proteoglycan [lysosome] | several | - | - | -
Chondroitin sulfate E transport, extracellular to lysosome | Chondroitin Sulfate E (GalNac4,6Dis-Glca) Proteoglycan [extracellular] -> Chondroitin Sulfate E (GalNac4,6Dis-Glca) Proteoglycan [lysosome] | several | - | - | -
Dihydrofolate reversible lysosomal transport | 7,8-Dihydrofolate [cytoplasm] <-> 7,8-Dihydrofolate [lysosome] | several | - | - | -
Digalside hs intracellular transport | Digalactosylceramide [cytoplasm] <-> Digalactosylceramide [lysosome] | several | - | - | -
Dephospho-CoA transport from lysosome via diffusion | Dephospho Coenzyme A [lysosome] <-> Dephospho Coenzyme A [cytoplasm] | several | - | - | -
Formaldehyde transport via diffusion (lysosomall) | Formaldehyde [lysosome] <-> Formaldehyde [cytoplasm] | several | - | - | -
L-fucose efflux from lysosome | L-Fucose [lysosome] -> L-Fucose [cytoplasm] | several | - | - | -
Galgluside hs intracellular transport | Galactosyl Glucosyl Ceramide [cytoplasm] <-> Galactosyl Glucosyl Ceramide [lysosome] | several | - | - | -
Galactocerebroside intracellular transport | D-Galactosyl-N-Acylsphingosine [cytoplasm] <-> D-Galactosyl-N-Acylsphingosine [lysosome] | several | - | - | -
Galactose efflux from lysosome | D-Galactose [lysosome] -> D-Galactose [cytoplasm] | several | - | - | -
Globoside intracellular transport | Globoside [cytoplasm] <-> Globoside [lysosome] | several | - | - | -
Transport of Gd1B | Gd1B [cytoplasm] <-> Gd1B [lysosome] | several | - | - | -
Transport of Gd3, Lysosomal | Gd3 [lysosome] -> Gd3 [cytoplasm] | several | - | - | -
Glucose efflux from lysosome | D-Glucose [lysosome] -> D-Glucose [cytoplasm] | several | - | - | -
Glucuronate transport into lysososme | D-Glucuronate [cytoplasm] + H+ [cytoplasm] <-> D-Glucuronate [lysosome] + H+ [lysosome] | several | - | SLC17A5 | 2768261, 10581036, 2768266
Glutamate transport, lysosomal | L-Glutamate [lysosome] -> L-Glutamate [cytoplasm] | several | - | - | -
Hydrogen peroxide lysosomal transport via diffusion | Hydrogen Peroxide [cytoplasm] <-> Hydrogen Peroxide [lysosome] | several | - | - | -
H2O transport, lysosomal | H2O [cytoplasm] <-> H2O [lysosome] | several | - | - | -
Hyaluronan transport, extracellular to lysosome | Hyaluronan [extracellular] -> Hyaluronan [lysosome] | several | - | - | -
HMR 0769 | D-Glucosyl-N-Acylsphingosine [cytoplasm] <-> D-Glucosyl-N-Acylsphingosine [lysosome] | several | - | - | -
HMR 0831 | Ganglioside Gm1 [cytoplasm] <-> Ganglioside Gm1 [lysosome] | several | - | - | -
HMR 0913 | Psychosine [cytoplasm] <-> Psychosine [lysosome] | several | - | - | -
HMR 2087 | 4-Hydroxyestradiol [cytoplasm] <-> 4-Hydroxyestradiol [lysosome] | several | - | - | -
HMR 2090 | 17Beta-Estradiol-3,4-Semiquinone [cytoplasm] <-> 17Beta-Estradiol-3,4-Semiquinone [lysosome] | several | - | - | -
HMR 3597 | Cholesterol Ester [lysosome] -> Cholesterol Ester [endoplasmic_reticulum] | several | - | - | -
HMR 7199 | Protein-Linked Serine Residue (Glycosaminoglycan Attachment Site) [cytoplasm] <-> Protein-Linked Serine Residue (Glycosaminoglycan Attachment Site) [lysosome] | several | - | - | -
HMR 7198 | Protein-Linked Serine Residue (Glycosaminoglycan Attachment Site) [lysosome] <-> Protein-Linked Serine Residue (Glycosaminoglycan Attachment Site) [endoplasmic_reticulum] | several | - | - | -
HMR 7711 | AMP [cytoplasm] <-> AMP [lysosome] | several | - | - | -
HMR 7715 | Uridine-5'-Monophosphate [cytoplasm] <-> Uridine-5'-Monophosphate [lysosome] | several | - | - | -
HMR 7720 | Cytidine 5'-Monophosphate [cytoplasm] <-> Cytidine 5'-Monophosphate [lysosome] | several | - | - | -
HMR 7724 | Deoxythymidine-5'-Phosphate [cytoplasm] <-> Deoxythymidine-5'-Phosphate [lysosome] | several | - | - | -
HMR 7727 | Guanosine-5'-Monophosphate [cytoplasm] <-> Guanosine-5'-Monophosphate [lysosome] | several | - | - | -
HMR 8588 | Maltose [cytoplasm] <-> Maltose [lysosome] | several | - | - | -
HMR 8590 | Maltotriose [cytoplasm] <-> Maltotriose [lysosome] | several | - | - | -
Heparan sulfate transport, extracellular to lysosome | Heparan Sulfate Proteoglycan [extracellular] -> Heparan Sulfate Proteoglycan [lysosome] | several | - | - | -
Iduronate transport into lysososme | H+ [cytoplasm] + L-Iduronate [cytoplasm] <-> H+ [lysosome] + L-Iduronate [lysosome] | several | - | SLC17A5 | 2768261, 10581036, 2768266
Keratan sulfate II (core 2) transport, extracellular to lysosome | Keratan Sulfate Ii (Core 2-Linked) [extracellular] -> Keratan Sulfate Ii (Core 2-Linked) [lysosome] | several | - | - | -
Keratan sulfate II (core 4) transport, extracellular to lysosome | Keratan Sulfate Ii (Core 4-Linked) [extracellular] -> Keratan Sulfate Ii (Core 4-Linked) [lysosome] | several | - | - | -
Keratan sulfate I transport, extracellular to lysosome | Keratan Sulfate I [extracellular] -> Keratan Sulfate I [lysosome] | several | - | - | -
Mannose efflux from lysosome | D-Mannose [lysosome] -> D-Mannose [cytoplasm] | several | - | - | -
Methanol transporter, lysosome | Methanol [cytoplasm] <-> Methanol [lysosome] | several | - | - | -
N2m2nmasn transport, extracellular to lysosome | N-Acetyl-Beta-D-Glucosaminyl-1,2-Alpha-D-Mannosyl-1,3-(N-Acetyl-Beta-D-Glucosaminyl-1,2-Alpha-D-Mannosyl-1,6)-(N-Acetyl-Beta-D-Glucosaminyl-1,4)-Beta-D-Mannosyl-1,4-N-Acetyl-Beta-D-Glucosaminyl-R [extracellular] -> N-Acetyl-Beta-D-Glucosaminyl-1,2-Alpha-D-Mannosyl-1,3-(N-Acetyl-Beta-D-Glucosaminyl-1,2-Alpha-D-Mannosyl-1,6)-(N-Acetyl-Beta-D-Glucosaminyl-1,4)-Beta-D-Mannosyl-1,4-N-Acetyl-Beta-D-Glucosaminyl-R [lysosome] | several | - | - | -
NO2te | H+ [extracellular] + Nitrite [extracellular] <-> H+ [cytoplasm] + Nitrite [cytoplasm] | several | - | - | -
Transport reaction | Arachidonate [lysosome] <-> Arachidonate [cytoplasm] | several | - | - | -
Transport reaction | Hexadecanoate (N-C16:0) [lysosome] <-> Hexadecanoate (N-C16:0) [cytoplasm] | several | - | - | -
Vesicular transport | Linoleate [lysosome] -> Linoleate [endoplasmic_reticulum] | several | - | - | -
Vesicular transport | Linoleate [lysosome] <-> Linoleate [cytoplasm] | several | - | - | -
Vesicular transport | Cholesterol [lysosome] -> Cholesterol [cytoplasm] | several | - | - | -
Facilitated diffusion | Orthophosphate [lysosome] -> Orthophosphate [cytoplasm] | several | - | - | -
Vesicular transport | Gamma-Linolenate [cytoplasm] -> Gamma-Linolenate [lysosome] | several | - | - | -
Vesicular transport | Gamma-Linolenate [lysosome] -> Gamma-Linolenate [endoplasmic_reticulum] | several | - | - | -
Vesicular transport | Octadecenoate (N-C18:1) [lysosome] -> Octadecenoate (N-C18:1) [endoplasmic_reticulum] | several | - | - | -
Vesicular transport | Octadecenoate (N-C18:1) [lysosome] <-> Octadecenoate (N-C18:1) [cytoplasm] | several | - | - | -
Vesicular transport | Hexadecenoate (N-C16:1) [cytoplasm] -> Hexadecenoate (N-C16:1) [lysosome] | several | - | - | -
Vesicular transport | Alpha-Linolenate [cytoplasm] -> Alpha-Linolenate [lysosome] | several | - | - | -
Vesicular transport | Alpha-Linolenate [lysosome] -> Alpha-Linolenate [endoplasmic_reticulum] | several | - | - | -
Vesicular transport | Dihomo-Gamma-Linolenate [cytoplasm] -> Dihomo-Gamma-Linolenate [lysosome] | several | - | - | -
Vesicular transport | Dihomo-Gamma-Linolenate [lysosome] -> Dihomo-Gamma-Linolenate [endoplasmic_reticulum] | several | - | - | -
Fatty acid intracellular transport | R Total [cytoplasm] <-> R Total [lysosome] | several | - | - | -
S2l2fn2m2masn transport, extracellular to lysosome | Pa6 [extracellular] -> Pa6 [lysosome] | several | - | - | -
S2l2n2m2masn transport, extracellular to lysosome | De-Fuc Form Of Pa6 [extracellular] -> De-Fuc Form Of Pa6 [lysosome] | several | - | - | -
Sgalside hs intracellular transport | Sulfatide Galactocerebroside [cytoplasm] <-> Sulfatide Galactocerebroside [lysosome] | several | - | - | -
Sulfate transport (lysosome) | Sulfate [lysosome] <-> Sulfate [cytoplasm] | several | - | - | -
Sphingosine intracellular transport | Sphingosine [cytoplasm] <-> Sphingosine [lysosome] | several | - | - | -
Sphingomyelin intracellular transport | Sphingomyelin [cytoplasm] <-> Sphingomyelin [lysosome] | several | - | - | -
HMR 5249 | Sphingomyelin [lysosome] -> Sphingomyelin [endoplasmic_reticulum] | several | - | - | -
Trihexosyl Ceramide Transport, Lysosomal | Trihexosyl Ceramide [cytoplasm] -> Trihexosyl Ceramide [lysosome] | several | - | - | -
5,6,7,8-Tetrahydrofolate transport, diffusion, lysosomal | 5,6,7,8-Tetrahydrofolate [cytoplasm] <-> 5,6,7,8-Tetrahydrofolate [lysosome] | several | - | - | -
Intracellular Transport of Timnodonic Acid | Timnodonic Acid C20:5, N-3 [lysosome] <-> Timnodonic Acid C20:5, N-3 [cytoplasm] | several | - | - | -
Udpacgal intracellular transport | Uridine-5'-Diphosphate-N-Acetyl-D-Galactosamine [cytoplasm] <-> Uridine-5'-Diphosphate-N-Acetyl-D-Galactosamine [lysosome] | several | - | - | -
Udp intracellular transport | Uridine Diphosphate [cytoplasm] <-> Uridine Diphosphate [lysosome] | several | - | - | -
Intracellular Transport of 1-Linoleoyl-Cholesterol, Cholesterol-Ester (18:2, Delta 9, 12) | 1-Linoleoyl-Cholesterol, Cholesterol-Ester (18:2, Delta 9, 12) [cytoplasm] <-> 1-Linoleoyl-Cholesterol, Cholesterol-Ester (18:2, Delta 9, 12) [lysosome] | several | - | - | -
Intracellular Transport of 1-Gamma-Linolenoyl-Cholesterol, Cholesterol-Ester (18:3, Delta 6, 9, 12) | 1-Gamma-Linolenoyl-Cholesterol, Cholesterol-Ester (18:3, Delta 6, 9, 12) [cytoplasm] <-> 1-Gamma-Linolenoyl-Cholesterol, Cholesterol-Ester (18:3, Delta 6, 9, 12) [lysosome] | several | - | - | -
Intracellular Transport of 1-Timnodnoyl-Cholesterol, Cholesterol-Ester (20:5, Delta 5, 8, 11, 14, 17) | 1-Timnodnoyl-Cholesterol, Cholesterol-Ester (20:5, Delta 5,8,11,14,17) [cytoplasm] <-> 1-Timnodnoyl-Cholesterol, Cholesterol-Ester (20:5, Delta 5,8,11,14,17) [lysosome] | several | - | - | -
Intracellular Transport of Cholesteryl Docosahexanoate, Cholesterol-Ester (22:6, Delta 4, 7, 10, 13, 16, 19) | Cholesteryl Docosahexanoate, Cholesterol-Ester (22:6, Delta 4,7,10,13,16,19) [cytoplasm] <-> Cholesteryl Docosahexanoate, Cholesterol-Ester (22:6, Delta 4,7,10,13,16,19) [lysosome] | several | - | - | -
Xylose efflux from lysosome | Aldehydo-D-Xylose [lysosome] -> Aldehydo-D-Xylose [cytoplasm] | several | - | - | -